# Cardiolipin Biosynthesis CL(i-13:0/i-14:0/i-13:0/i-20:0) (SMP0057679, PW058604)

Organism: Homo sapiens
Category: Disease

## Summary
Cardiolipin (CL) is an important component of the inner mitochondrial membrane where it constitutes about 20% of the total lipid composition. It is essential for the optimal function of numerous enzymes that are involved in mitochondrial energy metabolism. (Wikipedia) Cardiolipin biosynthesis occurs mainly in the mitochondria, but there also exists an alternative synthesis route for CDP-diacylglycerol that takes place in the endoplasmic reticulum. This second route may supplement this pathway. All membrane-localized enzymes are coloured dark green in the image. First, dihydroxyacetone phosphate (or glycerone phosphate) from glycolysis is used by the cytosolic enzyme glycerol-3-phosphate dehydrogenase [NAD(+)] to synthesize sn-glycerol 3-phosphate. Second, the mitochondrial outer membrane enzyme glycerol-3-phosphate acyltransferase esterifies an acyl-group to the sn-1 position of sn-glycerol 3-phosphate to form 1-acyl-sn-glycerol 3-phosphate (lysophosphatidic acid or LPA). Third, the enzyme 1-acyl-sn-glycerol-3-phosphate acyltransferase converts LPA into phosphatidic acid (PA or 1,2-diacyl-sn-glycerol 3-phosphate) by esterifying an acyl-group to the sn-2 position of the glycerol backbone. PA is then transferred to the inner mitochondrial membrane to continue cardiolipin synthesis. Fourth, magnesium-dependent phosphatidate cytidylyltransferase catalyzes the conversion of PA into CDP-diacylglycerol. Fifth, CDP-diacylglycerol--glycerol-3-phosphate 3-phosphatidyltransferase synthesizes phosphatidylglycerophosphate (PGP). Sixth, phosphatidylglycerophosphatase and protein-tyrosine phosphatase dephosphorylates PGP to form phosphatidylglycerol (PG). Last, cardiolipin synthase catalyzes the synthesis of cardiolipin by transferring a phosphatidyl group from a second CDP-diacylglycerol to PG. It requires a divalent metal cation cofactor. Newly synthesized cardiolipins undergo remodeling, a process carried out by the enzyme tafazzin. A mutated tafazzin gene disrupts this post-synthetic remodeling and causes Barth syndrome (BTHS), an X-linked human disease (PMID: 16973164). BTHS patients seem to lack acyl specificity and consequently, many potential cardiolipin species can exist (PMID: 16226238).

## Steps
1. NADH + Dihydroxyacetone phosphate + Hydrogen Ion => NAD + Glycerol 3-phosphate; enzyme: Glycerol-3-phosphate dehydrogenase [NAD(+)], cytoplasmic (GPD1)
2. Isotridecanoyl-CoA + Glycerol 3-phosphate => Coenzyme A + LPA(i-13:0/0:0); enzyme: Glycerol-3-phosphate acyltransferase 1, mitochondrial (GPAM)
3. LPA(i-13:0/0:0) + Isotetradecanoyl-CoA => Coenzyme A + PA(i-13:0/i-14:0); enzyme: 1-acyl-sn-glycerol-3-phosphate acyltransferase epsilon (AGPAT5)
4. Cytidine triphosphate + PA(i-13:0/i-14:0) => CDP-DG(i-13:0/i-14:0) + Pyrophosphate; enzyme: Phosphatidate cytidylyltransferase 2 (CDS2); EC 2.7.7.41
5. CDP-DG(i-13:0/i-14:0) + Glycerol 3-phosphate => Cytidine monophosphate + PGP(i-13:0/i-14:0); enzyme: CDP-diacylglycerol--glycerol-3-phosphate 3-phosphatidyltransferase, mitochondrial (PGS1); EC 2.7.8.5
6. Water + PGP(i-13:0/i-14:0) => Phosphate + PG(i-13:0/i-14:0); enzyme: Phosphatidylglycerophosphatase and protein-tyrosine phosphatase 1 (PTPMT1)
7. CDP-DG(i-13:0/i-20:0) + PG(i-13:0/i-14:0) => Cytidine monophosphate + CL(i-13:0/i-14:0/i-13:0/i-20:0); enzyme: Cardiolipin synthase (CRLS1)

## Linked pathways
Glycolysis via Dihydroxyacetone phosphate

## Proteins
Phosphatidate cytidylyltransferase 2 (CDS2, O95674); Cardiolipin synthase (CRLS1, Q9UJA2); CDP-diacylglycerol--glycerol-3-phosphate 3-phosphatidyltransferase, mitochondrial (PGS1, Q32NB8); Glycerol-3-phosphate acyltransferase 1, mitochondrial (GPAM, Q9HCL2); Glycerol-3-phosphate dehydrogenase [NAD(+)], cytoplasmic (GPD1, P21695); Phosphatidylglycerophosphatase and protein-tyrosine phosphatase 1 (PTPMT1, Q8WUK0); 1-acyl-sn-glycerol-3-phosphate acyltransferase epsilon (AGPAT5, Q9NUQ2)

## Metabolites
CDP-DG(i-13:0/i-14:0); CDP-DG(i-13:0/i-20:0); CL(i-13:0/i-14:0/i-13:0/i-20:0); Coenzyme A; Cytidine monophosphate; Cytidine triphosphate; Dihydroxyacetone phosphate; Glycerol 3-phosphate; Hydrogen Ion; Isotetradecanoyl-CoA; Isotridecanoyl-CoA; LPA(i-13:0/0:0); NAD; NADH; PA(i-13:0/i-14:0); PG(i-13:0/i-14:0); PGP(i-13:0/i-14:0); Phosphate; Pyrophosphate; Water

## References
PMID 16678169, PMID 21173190, PMID 22409430, PMID 18238778, PMID 16460752, PMID 24549054, PMID 7772607, PMID 14702039, PMID 17974005